A KEGG organism pathway
Organism: Canis lupus dingo (dingo) (Eukaryotes > Animals > Mammals > Carnivora)
Derived from the reference map by orthology, which does not show that the pathway is active here.

[Interactions and regulation (reference wiring, genes placed by orthology)]
- AGT activates AGTR1.
- AGTR1 activates GNA11/112644686 [GNAQ].
- GNA11/112644686 [GNAQ] activates PLCB3 group (PLCB3, PLCB4, PLCB1, PLCB2).
- PLCB3 group activates D-myo-Inositol 1,4,5-trisphosphate and Diacylglycerol.
- PLCB3 group indirectly inhibits KCNK3/KCNK9.
- D-myo-Inositol 1,4,5-trisphosphate activates ITPR1/ITPR2/ITPR3.
- Diacylglycerol activates PRKCA group (PRKCA, PRKCB, PRKCG, PRKCE).
- PRKCA group acts indirectly on PRKD2/PRKD1/PRKD3 (phosphorylation).
- PRKD2/PRKD1/PRKD3 activates the complex of ATF1 + CREB1 group (CREB1, ATF2, ATF4, CREB3L4, CREB3, CREB3L1, CREB3L3, CREB3L2, CREB5, ATF6B) by phosphorylation.
- Calcium cation activates CALM3 group (CALM3, CALML6, CALM1, CALML5, CALM2, CALML4, 112655674 [CALM], 112658063 [CALM], 112659017 [CALM]).
- CALM3 group activates CAMK1G group (CAMK1G, CAMK1D, CAMK1, CAMK2B, CAMK2A, CAMK2G, CAMK2D, CAMK4).
- CAMK1G group activates the complex of ATF1 + CREB1 group by phosphorylation.
- NR4A2 induces expression of STAR.
- NR4A1 induces expression of STAR.
- CREB1 group induces expression of STAR.
- POMC is linked to MC2R (relation type not given).
- MC2R activates GNAS/112674186 [GNAS].
- GNAS/112674186 [GNAS] activates ADCY1 group (ADCY1, ADCY2, ADCY3, ADCY4, ADCY5, ADCY6, ADCY7, ADCY8, ADCY9, 112670489 [ADCY1]).
- ADCY1 group activates 3',5'-Cyclic AMP.
- 3',5'-Cyclic AMP activates PRKACB/PRKACA.
- PRKACB/PRKACA activates the complex of ATF1 + CREB1 group by phosphorylation.
- NPPA activates NPR1.
- NPR1 activates 3',5'-Cyclic GMP.
- 3',5'-Cyclic GMP activates PDE2A.

[Genes]
- 112664108: 3 beta-hydroxysteroid dehydrogenase/Delta 5-->4-isomerase isoform X1 [K00070; EC 1.1.1.145, 5.3.3.1]
- 112675603: cholesterol side-chain cleavage enzyme, mitochondrial [K00498; EC 1.14.15.6]
- 112641338: steroid 21-hydroxylase isoform X1 [K00513; EC 1.14.14.16]
- ATP1A4 (112642981): sodium/potassium-transporting ATPase subunit alpha-4 isoform X2 [K01539; EC 7.2.2.13]
- ATP1A3 (112645400): LOW QUALITY PROTEIN: sodium/potassium-transporting ATPase subunit alpha-3 [K01539; EC 7.2.2.13]
- ATP1A1 (112664143): sodium/potassium-transporting ATPase subunit alpha-1 isoform X1 [K01539; EC 7.2.2.13]
- 125752062: sodium/potassium-transporting ATPase subunit alpha-2 [K01539; EC 7.2.2.13]
- ATP1B2 (112647439): sodium/potassium-transporting ATPase subunit beta-2 [K01540]
- ATP1B1 (112648670): sodium/potassium-transporting ATPase subunit beta-1 [K01540]
- ATP1B4 (112649320): protein ATP1B4 isoform X1 [K01540]
- ATP1B3 (112661064): sodium/potassium-transporting ATPase subunit beta-3 isoform X1 [K01540]
- CALM3 (112645263): calmodulin-3 isoform X1 [K02183]
- CALML6 (112646988): calmodulin-like protein 6 isoform X1 [K02183]
- 112655674: calmodulin-1-like [K02183]
- CALM1 (112656898): calmodulin-1 [K02183]
- 112658063: calmodulin-1-like [K02183]
- 112659017: calmodulin-like protein 3 [K02183]
- CALML5 (112659069): calmodulin-like protein 5 [K02183]
- CALM2 (112671784): calmodulin-2 isoform X3 [K02183]
- CALML4 (112675698): calmodulin-like protein 4 isoform X1 [K02183]
- PRKCA (112652873): protein kinase C alpha type isoform X1 [K02677; EC 2.7.11.13]
- AGTR1 (112661078): angiotensin II receptor type 1 [K04166]
- MC2R (112643762): melanocortin 2 receptor [K04200]
- PRKACB (112640987): cAMP-dependent protein kinase catalytic subunit beta isoform X1 [K04345; EC 2.7.11.11]
- PRKACA (112666620): cAMP-dependent protein kinase catalytic subunit alpha isoform X1 [K04345; EC 2.7.11.11]
- ATF4 (112667576): cyclic AMP-dependent transcription factor ATF-4 [K04374]
- ATF2 (112668134): cyclic AMP-dependent transcription factor ATF-2 isoform X1 [K04450]
- NR4A1 (112667240): nuclear receptor subfamily 4 group A member 1 [K04465]
- CAMK2B (112650738): calcium/calmodulin-dependent protein kinase type II subunit beta isoform X2 [K04515; EC 2.7.11.17]
- CAMK2A (112651229): calcium/calmodulin-dependent protein kinase type II subunit alpha isoform X1 [K04515; EC 2.7.11.17]
- CAMK2G (112651948): calcium/calmodulin-dependent protein kinase type II subunit gamma isoform X1 [K04515; EC 2.7.11.17]
- CAMK2D (112671686): calcium/calmodulin-dependent protein kinase type II subunit delta isoform X1 [K04515; EC 2.7.11.17]
- GNAS (112674185): guanine nucleotide-binding protein G(s) subunit alpha isoforms XLas isoform X1 [K04632]
- 112674186: neuroendocrine secretory protein 55 [K04632]
- 112644686: guanine nucleotide-binding protein G(q) subunit alpha isoform X2 [K04634]
- GNA11 (112666259): guanine nucleotide-binding protein subunit alpha-11 [K04635]
- CACNA1C (112668971): voltage-dependent L-type calcium channel subunit alpha-1C isoform X3 [K04850]
- CACNA1D (112665919): voltage-dependent L-type calcium channel subunit alpha-1D isoform X1 [K04851]
- CACNA1F (112673110): voltage-dependent L-type calcium channel subunit alpha-1F isoform X1 [K04853]
- CACNA1G (112655056): voltage-dependent T-type calcium channel subunit alpha-1G isoform X1 [K04854]
- CACNA1H (112640592): voltage-dependent T-type calcium channel subunit alpha-1H isoform X1 [K04855]
- CACNA1I (112675168): voltage-dependent T-type calcium channel subunit alpha-1I [K04856]
- CACNA1S (112667091): voltage-dependent L-type calcium channel subunit alpha-1S isoform X1 [K04857]
- KCNK3 (112664656): potassium channel subfamily K member 3 [K04914]
- KCNK9 (118352714): potassium channel subfamily K member 9 [K04919]
- ITPR1 (112662581): inositol 1,4,5-trisphosphate receptor type 1 isoform X1 [K04958]
- ITPR2 (112665544): inositol 1,4,5-trisphosphate receptor type 2 isoform X1 [K04959]
- ITPR3 (112641421): inositol 1,4,5-trisphosphate receptor type 3 isoform X3 [K04960]
- KCNJ5 (112671069): G protein-activated inward rectifier potassium channel 4 [K04999]
- POMC (112664691): pro-opiomelanocortin [K05228]
- ATP2B4 (112643261): plasma membrane calcium-transporting ATPase 4 isoform X1 [K05850; EC 7.2.2.10]
- ATP2B1 (112654793): plasma membrane calcium-transporting ATPase 1 isoform X1 [K05850; EC 7.2.2.10]
- ATP2B2 (112661717): plasma membrane calcium-transporting ATPase 2 isoform X1 [K05850; EC 7.2.2.10]
- ATP2B3 (112668396): plasma membrane calcium-transporting ATPase 3 isoform X1 [K05850; EC 7.2.2.10]
- PLCB3 (112659377): 1-phosphatidylinositol 4,5-bisphosphate phosphodiesterase beta-3 isoform X1 [K05858; EC 3.1.4.11]
- PLCB4 (112673608): 1-phosphatidylinositol 4,5-bisphosphate phosphodiesterase beta-4 isoform X2 [K05858; EC 3.1.4.11]
- PLCB1 (112673609): 1-phosphatidylinositol 4,5-bisphosphate phosphodiesterase beta-1 isoform X1 [K05858; EC 3.1.4.11]
- PLCB2 (112676127): 1-phosphatidylinositol 4,5-bisphosphate phosphodiesterase beta-2 isoform X5 [K05858; EC 3.1.4.11]
- CAMK4 (112653311): calcium/calmodulin-dependent protein kinase type IV isoform X2 [K05869; EC 2.7.11.17]
- CREB1 (112656471): cyclic AMP-responsive element-binding protein 1 isoform X1 [K05870]
- PRKD2 (112645257): serine/threonine-protein kinase D2 isoform X1 [K06070; EC 2.7.11.13]
- PRKD1 (112656851): serine/threonine-protein kinase D1 isoform X1 [K06070; EC 2.7.11.13]
- PRKD3 (112664520): serine/threonine-protein kinase D3 isoform X1 [K06070; EC 2.7.11.13]
- LIPE (112645376): LOW QUALITY PROTEIN: hormone-sensitive lipase [K07188; EC 3.1.1.79]
- ADCY1 (112650921): adenylate cyclase type 1 isoform X1 [K08041; EC 4.6.1.1]
- 112670489: adenylate cyclase type 1 [K08041; EC 4.6.1.1]
- ADCY2 (112662652): adenylate cyclase type 2 [K08042; EC 4.6.1.1]
- ADCY3 (112664701): adenylate cyclase type 3 [K08043; EC 4.6.1.1]
- ADCY4 (112657036): adenylate cyclase type 4 isoform X5 [K08044; EC 4.6.1.1]
- ADCY5 (112677166): adenylate cyclase type 5 isoform X2 [K08045; EC 4.6.1.1]
- ADCY6 (112678267): adenylate cyclase type 6 isoform X2 [K08046; EC 4.6.1.1]
- ADCY7 (112660528): LOW QUALITY PROTEIN: adenylate cyclase type 7 [K08047; EC 4.6.1.1]
- ADCY8 (112662113): adenylate cyclase type 8 isoform X1 [K08048; EC 4.6.1.1]
- ADCY9 (112640443): adenylate cyclase type 9 isoform X1 [K08049; EC 4.6.1.1]
- NR4A2 (112674734): nuclear receptor subfamily 4 group A member 2 isoform X1 [K08558]
- CAMK1G (112648342): calcium/calmodulin-dependent protein kinase type 1G [K08794; EC 2.7.11.17]
- CAMK1D (112659087): calcium/calmodulin-dependent protein kinase type 1D isoform X1 [K08794; EC 2.7.11.17]
- CAMK1 (112662159): calcium/calmodulin-dependent protein kinase type 1 isoform X1 [K08794; EC 2.7.11.17]
- CREB5 (112670641): cyclic AMP-responsive element-binding protein 5 isoform X1 [K09047]
- CREB3L4 (112647736): cyclic AMP-responsive element-binding protein 3-like protein 4 [K09048]
- CREB3 (112650165): cyclic AMP-responsive element-binding protein 3 isoform X1 [K09048]
- CREB3L1 (112663293): cyclic AMP-responsive element-binding protein 3-like protein 1 isoform X1 [K09048]
- CREB3L3 (112666968): cyclic AMP-responsive element-binding protein 3-like protein 3 [K09048]
- CREB3L2 (112670436): cyclic AMP-responsive element-binding protein 3-like protein 2 [K09048]
- ATF6B (112641337): cyclic AMP-dependent transcription factor ATF-6 beta isoform X1 [K09049]
- ATF1 (112678326): cyclic AMP-dependent transcription factor ATF-1 isoform X1 [K09053]
- AGT (112660805): angiotensinogen [K09821]
- NPR1 (112647752): atrial natriuretic peptide receptor 1 isoform X4 [K12323; EC 4.6.1.2]
- NPPA (112678119): natriuretic peptide A [K12334]
- LDLR (112666525): low-density lipoprotein receptor [K12473]
- DAGLB (112646329): diacylglycerol lipase-beta isoform X1 [K13806; EC 3.1.1.116]
- DAGLA (112659227): diacylglycerol lipase-alpha isoform X1 [K13806; EC 3.1.1.116]
- SCARB1 (112676441): scavenger receptor class B member 1 isoform X8 [K13885]
- ORAI1 (112676505): calcium release-activated calcium channel protein 1 [K16056]
- STAR (112648736): steroidogenic acute regulatory protein, mitochondrial [K16931]
- PRKCE (112671518): protein kinase C epsilon type isoform X1 [K18050; EC 2.7.11.13]
- PDE2A (112667310): cGMP-dependent 3',5'-cyclic phosphodiesterase isoform X1 [K18283; EC 3.1.4.17]
- PRKCB (112640230): protein kinase C beta type isoform X1 [K19662; EC 2.7.11.13]
- PRKCG (112645036): protein kinase C gamma type [K19663; EC 2.7.11.13]

The pathway described above: Aldosterone synthesis and secretion - Canis lupus dingo (dingo)
KEGG pathway clud04925
Class: Organismal Systems > Endocrine system
